Phosphatidylethanolamine Biosynthesis PE(15:0/18:1(12Z)-2OH(9,10)) (SMP0127123, PW128742)

Organism: Homo sapiens
Category: Metabolite Pathway / Metabolic

Description
Phosphatidylethanolamines (PE) are a class of phospholipids that incorporate a phosphoric acid headgroup into a diacylglycerol backbone. They are the second most abundant phospholipid in eukaryotic cell membranes, and contrary to phosphatidylcholine, it is concentrated with phosphatidylserine in the cell membrane's inner leaflet. In Homo sapiens, there exist two phosphatidylethanolamine biosynthesis pathways. In the visualization, all enzymes that are dark green in colour are membrane-localized. The first pathway synthesizes phosphatidylethanolamine from ethanolamine via the Kennedy pathway. First, the cytosol-localized enzyme choline/ethanolamine kinase catalyzes the conversion of choline into phosphocholine. Second, choline-phosphate cytidylyltransferase, localized to the endoplasmic reticulum membrane, catalyzes the conversion of phosphocholine to CDP-choline. Last, choline/ethanolaminephosphotransferase catalyzes phosphatidylcholine biosynthesis from CDP-choline. It requires either magnesium or manganese ions as cofactors. Phosphatidylethanolamine is also synthesized from phosphatidylserine at the mitochondrial inner membrane by phosphatidylserine decarboxylase. Phosphatidylserine, itself, is synthesized using a base-exchange reaction with phosphatidylcholine. This reaction is catalyzed by phosphatidylserine synthase which is located in the endoplasmic reticulum membrane.

Reactions among these elements
1. Ethanolamine + Adenosine triphosphate => O-Phosphoethanolamine + Adenosine diphosphate + Hydrogen Ion; enzyme: Choline/ethanolamine kinase (CHKA)
2. Cytidine triphosphate + O-Phosphoethanolamine => Pyrophosphate + CDP-ethanolamine; enzyme: Ethanolamine-phosphate cytidylyltransferase (PCYT2)

Proteins
Choline/ethanolamine kinase (CHKB, Q9Y259); Ethanolamine-phosphate cytidylyltransferase (PCYT2, Q99447); PhosphatidylSerine SYnthase; Choline/EthanolaminePhosphoTransferase

Genes in the diagram
CHKA, PTDSS1, PISD, CEPT1

Metabolites
Adenosine diphosphate; Adenosine triphosphate; Carbon dioxide; CDP-ethanolamine; Choline; Cytidine monophosphate; Cytidine triphosphate; Ethanolamine; Hydrogen Ion; L-Serine; O-Phosphoethanolamine; Phosphatidylcholine; Pyrophosphate

References
PMID 22791820, PMID 10893425, PMID 19915674, PMID 1618328, PMID 16554811, PMID 15489334, PMID 9083101, PMID 14702039